Organism: Acinetobacter junii SH205
Category: Metabolite Pathway / Metabolic
Propagated by homology from SMP0002125

## Summary
The degradation of methylglyoxal starts with methylglyoxal being degraded by interacting with glutathione and a glyoxalase resulting in the release of a (R)-S-lactoylglutatione. This compound in turn reacts with a water molecule through a glyoxalase II resulting in the releas of glutathione, a hydrogen ion and an R-lactate. The R-lactate in turn reacts with an ubiquinone through a D-lactate dehydrogenase resulting in the release of an ubiquinol and a pyruvate which can then be incorporated the pyruvate metabolism

Pathway: Methylglyoxal Degradation I (SMP0335933, PW341668)